De Novo Triacylglycerol Biosynthesis TG(14:0/18:1(11Z)/16:0) (SMP0016439, PW017314)

Organism: Homo sapiens
Category: Metabolic

Description
A triglyceride (TG, triacylglycerol, TAG, or triacylglyceride) is an ester derived from glycerol and three fatty acids. Triglycerides are the main constituents of body fat in humans and other animals, as well as vegetable fat. They are also present in the blood to enable the bidirectional transference of adipose fat and blood glucose from the liver, and are a major component of human skin oils. (Wikipedia) De novo biosynthesis of triglycerides is also known as the phosphatidic acid pathway, and it is mainly associated with the liver and adipose tissue. All membrane-localized enzymes are coloured dark green in the image. First, dihydroxyacetone phosphate (or glycerone phosphate) from glycolysis is used by the cytosolic enzyme glycerol-3-phosphate dehydrogenase [NAD(+)] to synthesize sn-glycerol 3-phosphate. Second, the mitochondrial outer membrane enzyme glycerol-3-phosphate acyltransferase esterifies an acyl-group to the sn-1 position of sn-glycerol 3-phosphate to form 1-acyl-sn-glycerol 3-phosphate (lysophosphatidic acid or LPA). The next three steps are localized to the endoplasmic reticulum membrane. The enzyme 1-acyl-sn-glycerol-3-phosphate acyltransferase converts LPA into phosphatidic acid (1,2-diacyl-sn-glycerol 3-phosphate) by esterifying an acyl-group to the sn-2 position of the glycerol backbone. Next, magnesium-dependent phosphatidate phosphatase catalyzes the conversion of phosphatidic acid into diacylglycerol. Last, the enzyme diacylglycerol O-acyltransferase synthesizes triacylglycerol from diacylglycerol and a fatty acyl-CoA.

Reactions
1. NADH + Dihydroxyacetone phosphate + Hydrogen Ion => NAD + Glycerol 3-phosphate; enzyme: Glycerol-3-phosphate dehydrogenase [NAD(+)], cytoplasmic (GPD1)
2. Tetradecanoyl-CoA + Glycerol 3-phosphate => Coenzyme A + LPA(14:0/0:0); enzyme: Glycerol-3-phosphate acyltransferase 1, mitochondrial (GPAM)
3. LPA(14:0/0:0) + cis-Vaccenoyl-CoA => Coenzyme A + PA(14:0/18:1(11Z)); enzyme: 1-acyl-sn-glycerol-3-phosphate acyltransferase alpha (AGPAT1)
4. Water + PA(14:0/18:1(11Z)) => DG(14:0/18:1(11Z)/0:0) + Phosphate; enzyme: Phosphatidate phosphatase LPIN1 (LPIN1)
5. DG(14:0/18:1(11Z)/0:0) + Palmityl-CoA => Coenzyme A + TG(14:0/18:1(11Z)/16:0); enzyme: Diacylglycerol O-acyltransferase 1 (DGAT1)

Linked pathways
Glycolysis via Dihydroxyacetone phosphate

Proteins
Glycerol-3-phosphate acyltransferase 1, mitochondrial (GPAM, Q9HCL2); Glycerol-3-phosphate dehydrogenase [NAD(+)], cytoplasmic (GPD1, P21695); 1-acyl-sn-glycerol-3-phosphate acyltransferase alpha (AGPAT1, Q99943); Diacylglycerol O-acyltransferase 1 (DGAT1, O75907); Phosphatidate phosphatase LPIN1 (LPIN1, Q14693)

Metabolites
Coenzyme A; DG(14:0/18:1(11Z)/0:0); Dihydroxyacetone phosphate; Glycerol 3-phosphate; Hydrogen Ion; LPA(14:0/0:0); NAD; NADH; PA(14:0/18:1(11Z)); Palmityl-CoA; Phosphate; TG(14:0/18:1(11Z)/16:0); Tetradecanoyl-CoA; Water; cis-Vaccenoyl-CoA

References
PMID 18238778, PMID 21873652, PMID 16214399, PMID 8944226, PMID 24549054, PMID 7772607, PMID 14702039, PMID 17974005